iABA974 (AzizBenA/iABA974_SoF1_GEM): Aromatic Compounds Degradation, Nicotinic acid pathway
Organism: an organism or community that the file does not name
6 reactions and 3 genes.
The model file names no subsystems; reactions are grouped by the subsystem or pathway that their identifiers have in BiGG, VMH, KEGG or MetaCyc, so a group may be only a fragment of its pathway.

1. Nicotinic acid 6 Hydroxylase (NACHY)
   Nicotinate + 0.5 O2 -> 6-Hydroxynicotinate  (cytosol)
   Genes: AAFOLC_02485 and AAFOLC_09060
   MetaNetX MNXR101859

2. 6 hydroxynicotinic acid monooxygenase (6HNACMO), EC 1.14.13.114
   6-Hydroxynicotinate + 2 H+ + Nicotinamide adenine dinucleotide - reduced + O2 -> CO2 + 2,5-Dihydroxypyridine + H2O + Nicotinamide adenine dinucleotide  (cytosol)
   Genes: AAFOLC_10815
   Rhea 27333, 27334; KEGG R08764; MetaNetX MNXR95097

3. 2 5 dihydroxypyridine dioxygenase (PYRDOX), EC 1.13.11.9
   2,5-Dihydroxypyridine + O2 -> H+ + N-Formyl maleamic acid  (cytosol)
   Rhea 27522, 27523; KEGG R09125; MetaNetX MNXR103381

4. N Formyl maleate deformylase (NFMLDF), EC 3.5.1.106
   H2O + N-Formyl maleamic acid -> Formate + H+ + Maleamate  (cytosol)
   Rhea 30843, 30844; KEGG R09126; MetaNetX MNXR101944

5. Pyrazinamidase (PYRZAM), EC 3.5.1.107
   H2O + Maleamate -> Maleate + Ammonium  (cytosol)
   Rhea 27385, 27386; KEGG R03540; MetaNetX MNXR101345

6. Maleate cis trans isomerase (MALEI), EC 5.2.1.1
   Maleate <-> Fumarate  (cytosol)
   Rhea 13169, 13170; KEGG R01087; MetaNetX MNXR101342

Genes: AAFOLC_10815, AAFOLC_02485, AAFOLC_09060